De Novo Triacylglycerol Biosynthesis TG(20:2(11Z,14Z)/14:1(9Z)/20:4(5Z,8Z,11Z,14Z)) (PW161843)

Organism: Bos taurus
Category: Metabolic
Propagated by homology from PW035426

Summary:
A triglyceride (TG, triacylglycerol, TAG, or triacylglyceride) is an ester derived from glycerol and three fatty acids. Triglycerides are the main constituents of body fat in humans and other animals, as well as vegetable fat. They are also present in the blood to enable the bidirectional transference of adipose fat and blood glucose from the liver, and are a major component of human skin oils. (Wikipedia) De novo biosynthesis of triglycerides is also known as the phosphatidic acid pathway, and it is mainly associated with the liver and adipose tissue. All membrane-localized enzymes are coloured dark green in the image. First, dihydroxyacetone phosphate (or glycerone phosphate) from glycolysis is used by the cytosolic enzyme glycerol-3-phosphate dehydrogenase [NAD(+)] to synthesize sn-glycerol 3-phosphate. Second, the mitochondrial outer membrane enzyme glycerol-3-phosphate acyltransferase esterifies an acyl-group to the sn-1 position of sn-glycerol 3-phosphate to form 1-acyl-sn-glycerol 3-phosphate (lysophosphatidic acid or LPA). The next three steps are localized to the endoplasmic reticulum membrane. The enzyme 1-acyl-sn-glycerol-3-phosphate acyltransferase converts LPA into phosphatidic acid (1,2-diacyl-sn-glycerol 3-phosphate) by esterifying an acyl-group to the sn-2 position of the glycerol backbone. Next, magnesium-dependent phosphatidate phosphatase catalyzes the conversion of phosphatidic acid into diacylglycerol. Last, the enzyme diacylglycerol O-acyltransferase synthesizes triacylglycerol from diacylglycerol and a fatty acyl-CoA.

Proteins:
Glycerol-3-phosphate dehydrogenase [NAD(+)], cytoplasmic (GPD1, Q5EA88)

Metabolites:
Arachidonyl-CoA; Coenzyme A; DG(20:2(11Z,14Z)/14:1(9Z)/0:0); Dihydroxyacetone phosphate; Eicosadienoyl-CoA; Glycerol 3-phosphate; Hydrogen Ion; LysoPA(20:2(11Z,14Z)/0:0); Myristoleoyl-CoA; NAD; NADH; PA(20:2(11Z,14Z)/14:1(9Z)); Phosphate; TG(20:2(11Z,14Z)/14:1(9Z)/20:4(5Z,8Z,11Z,14Z)); Water

Reactions among these elements:
1. Dihydroxyacetone phosphate + NADH => Glycerol 3-phosphate + NAD; catalysed by Glycerol-3-phosphate dehydrogenase [NAD(+)], cytoplasmic (GPD1)
2. Eicosadienoyl-CoA + Glycerol 3-phosphate => Coenzyme A + LysoPA(20:2(11Z,14Z)/0:0); catalysed by Glycerol-3-phosphate acyltransferase (GNPAT)
3. LysoPA(20:2(11Z,14Z)/0:0) + Myristoleoyl-CoA => Coenzyme A + PA(20:2(11Z,14Z)/14:1(9Z)); catalysed by 1-Acyl-sn-glycerol-3-phosphate acyltransferase
4. PA(20:2(11Z,14Z)/14:1(9Z)) + Water => DG(20:2(11Z,14Z)/14:1(9Z)/0:0) + Phosphate; catalysed by Phosphatidate phosphatase
5. DG(20:2(11Z,14Z)/14:1(9Z)/0:0) + Arachidonyl-CoA => TG(20:2(11Z,14Z)/14:1(9Z)/20:4(5Z,8Z,11Z,14Z)) + Coenzyme A; catalysed by Diacylglycerol O-acyltransferase